Riboflavin metabolism in Lactiplantibacillus plantarum
Subsystem of Lactobacillus plantarum strain BLS41 (Tjmoutinho/Lactobacillus), a genome-scale metabolic model of Lactiplantibacillus plantarum. It holds 8 reactions and 7 genes.
The model file names no subsystems; reactions are grouped by the subsystem or pathway that their identifiers have in BiGG, VMH, KEGG or MetaCyc, so a group may be only a fragment of its pathway.

1. D-ribulose 5-phosphate formate-lyase (L-3,4-dihydroxybutan-2-one 4-phosphate-forming), EC 4.1.99.12
   D-Ribulose5-phosphate => Formate + H+ + 3-4-dihydroxy-2-butanone4-phosphate  (cytosol)
   Genes: (1590_._468_._peg_._1643 or 1590_._468_._peg_._74) and (1590_._468_._peg_._1643 or 1590_._468_._peg_._74)

2. 5-amino-6-(D-ribitylamino)uracil butanedionetransferase, EC 2.5.1.78
   4--1-D-Ribitylamino-5-aminouracil + 3-4-dihydroxy-2-butanone4-phosphate <=> 2 H2O + Phosphate + H+ + 6-7-Dimethyl-8--1-D-ribityllumazine  (cytosol)
   Genes: 1590_._468_._peg_._75

3. 6,7-Dimethyl-8-(1-D-ribityl)lumazine:6,7-dimethyl-8-(1-D-ribityl)lumazine 2,3-butanediyltransferase, EC 2.5.1.9
   H+ + 2 6-7-Dimethyl-8--1-D-ribityllumazine => Riboflavin + 4--1-D-Ribitylamino-5-aminouracil  (cytosol)
   Genes: 1590_._468_._peg_._73

4. ATP:riboflavin 5'-phosphotransferase, EC 2.7.1.26
   ATP + Riboflavin <=> ADP + FMN + H+  (cytosol)
   Genes: (1590_._468_._peg_._2647 or 1590_._468_._peg_._583) and (1590_._468_._peg_._2647 or 1590_._468_._peg_._583)

5. ATP:FMN adenylyltransferase, EC 2.7.7.2
   ATP + FMN => PPi + FAD  (cytosol)
   Genes: (1590_._468_._peg_._2647 or 1590_._468_._peg_._583) and (1590_._468_._peg_._2647 or 1590_._468_._peg_._583)

6. GTP 7,8-8,9-dihydrolase (diphosphate-forming), EC 3.5.4.25
   3 H2O + GTP => PPi + Formate + 3 H+ + 2,5-Diamino-6-(5'-phosphoribosylamino)-4-pyrimidineone  (cytosol)
   Genes: 1590_._468_._peg_._1643 or 1590_._468_._peg_._74

7. 2,5-Diamino-6-hydroxy-4-(5-phosphoribosylamino)-pyrimidine 2-aminohydrolase, EC 3.5.4.26
   H2O + H+ + 2,5-Diamino-6-(5'-phosphoribosylamino)-4-pyrimidineone => NH3 + 5-Amino-6--5-phosphoribosylaminouracil  (cytosol)
   Genes: 1590_._468_._peg_._72 and 1590_._468_._peg_._72

8. 5-amino-6-(5-phosphoribitylamino)uracil:NADP+ 1'-oxidoreductase, EC 1.1.1.193
   NADP + 5-Amino-6--5-phosphoribitylaminouracil <=> NADPH + H+ + 5-Amino-6--5-phosphoribosylaminouracil  (cytosol)
   Genes: 1590_._468_._peg_._72 or 1590_._468_._peg_._72